One subsystem of Lactobacillus ceti DSM 22408 (Tjmoutinho/Lactobacillus), a genome-scale metabolic model of Ligilactobacillus ceti DSM 22408: 4 reactions and 2 genes.
The model file names no subsystems; reactions are grouped by the subsystem or pathway that their identifiers have in BiGG, VMH, KEGG or MetaCyc, so a group may be only a fragment of its pathway.

reaction | equation | compartment | EC | gene rule | PMID
5,6,7,8-tetrahydrobiopterin:NAD+ oxidoreductase | NADH + H+ + Dihydrobiopterin <=> NAD + Tetrahydrobiopterin | cytosol | 1.5.1.34, 1.6.99.7 | 1122146_._4_._peg_._783 | -
5,6,7,8-tetrahydrobiopterin:NADP+ oxidoreductase | NADPH + H+ + Dihydrobiopterin <=> NADP + Tetrahydrobiopterin | cytosol | 1.5.1.34 | 1122146_._4_._peg_._783 | -
7,8-dihydropteroate:L-glutamate ligase (ADP-forming) | ATP + L-Glutamate + Dihydropteroate => ADP + Phosphate + H+ + Dihydrofolate | cytosol | 6.3.2.12, 6.3.2.17 | 1122146_._4_._peg_._985 and 1122146_._4_._peg_._985 | -
Tetrahydrofolate:L-glutamate gamma-ligase (ADP-forming) | ATP + L-Glutamate + Tetrahydrofolate => ADP + Phosphate + H+ + THF-L-glutamate | cytosol | 6.3.2.17 | 1122146_._4_._peg_._985 and 1122146_._4_._peg_._985 | -

Subsystem: Folate biosynthesis